Cardiolipin Biosynthesis CL(a-13:0/a-13:0/i-15:0/i-20:0)[rac] (SMP0356332)

Organism: Homo sapiens
Category: Metabolite Pathway / Metabolic

Description
Cardiolipin (CL) is an important component of the inner mitochondrial membrane where it constitutes about 20% of the total lipid composition. It is essential for the optimal function of numerous enzymes that are involved in mitochondrial energy metabolism (Wikipedia). Cardiolipin biosynthesis occurs mainly in the mitochondria, but there also exists an alternative synthesis route for CDP-diacylglycerol that takes place in the endoplasmic reticulum. This second route may supplement this pathway. All membrane-localized enzymes are coloured dark green in the image. First, dihydroxyacetone phosphate (or glycerone phosphate) from glycolysis is used by the cytosolic enzyme glycerol-3-phosphate dehydrogenase [NAD(+)] to synthesize sn-glycerol 3-phosphate. Second, the mitochondrial outer membrane enzyme glycerol-3-phosphate acyltransferase esterifies an acyl-group to the sn-1 position of sn-glycerol 3-phosphate to form 1-acyl-sn-glycerol 3-phosphate (lysophosphatidic acid or LPA). Third, the enzyme 1-acyl-sn-glycerol-3-phosphate acyltransferase converts LPA into phosphatidic acid (PA or 1,2-diacyl-sn-glycerol 3-phosphate) by esterifying an acyl-group to the sn-2 position of the glycerol backbone. PA is then transferred to the inner mitochondrial membrane to continue cardiolipin synthesis. Fourth, magnesium-dependent phosphatidate cytidylyltransferase catalyzes the conversion of PA into CDP-diacylglycerol. Fifth, CDP-diacylglycerol--glycerol-3-phosphate 3-phosphatidyltransferase synthesizes phosphatidylglycerophosphate (PGP). Sixth, phosphatidylglycerophosphatase and protein-tyrosine phosphatase dephosphorylates PGP to form phosphatidylglycerol (PG). Last, cardiolipin synthase catalyzes the synthesis of cardiolipin by transferring a phosphatidyl group from a second CDP-diacylglycerol to PG. It requires a divalent metal cation cofactor.

Reactions among these elements
1. Dihydroxyacetone phosphate + NADH => Glycerol 3-phosphate + NAD; enzyme: Glycerol-3-phosphate dehydrogenase [NAD(+)], cytoplasmic (GPD1)
2. Anteisotridecanoyl-CoA + Glycerol 3-phosphate => Coenzyme A + LysoPA(a-13:0/0:0); enzyme: Glycerol-3-phosphate acyltransferase (GPAM)
3. LysoPA(a-13:0/0:0) + Anteisotridecanoyl-CoA => PA(a-13:0/a-13:0) + Coenzyme A; enzyme: 1-Acyl-sn-glycerol-3-phosphate acyltransferase epsilon (AGPAT5)
4. Cytidine triphosphate + PA(a-13:0/a-13:0) => Pyrophosphate + CDP-DG(a-13:0/a-13:0); enzyme: Phosphatidate cytidylyltransferase 2 (CDS2)
5. CDP-DG(a-13:0/a-13:0) + Glycerol 3-phosphate => PGP(a-13:0/a-13:0) + Cytidine monophosphate; enzyme: CDP-diacylglycerol--glycerol-3-phosphate 3-phosphatidyltransferase, mitochondrial (PGS1)

Proteins
Glycerol-3-phosphate dehydrogenase [NAD(+)], cytoplasmic (GPD1, P21695); 1-Acyl-sn-glycerol-3-phosphate acyltransferase epsilon (AGPAT5, Q9NUQ2); Phosphatidate cytidylyltransferase 2 (CDS2, O95674); CDP-diacylglycerol--glycerol-3-phosphate 3-phosphatidyltransferase, mitochondrial (PGS1, Q32NB8); Phosphatidylglycerophosphatase and protein-tyrosine phosphatase 1 (PTPMT1, Q8WUK0); Cardiolipin synthase (CRLS1, Q9UJA2); Glycerol-3-phosphate acyltransferase

Genes in the diagram
GPAM

Metabolites
Anteisotridecanoyl-CoA; CDP-DG(a-13:0/a-13:0); CDP-DG(i-15:0/i-20:0); Coenzyme A; Cytidine monophosphate; Cytidine triphosphate; Dihydroxyacetone phosphate; Glycerol 3-phosphate; Hydrogen Ion; LysoPA(a-13:0/0:0); NAD; NADH; PA(a-13:0/a-13:0); PG(16:0/16:0); PGP(a-13:0/a-13:0); Phosphate; Pyrophosphate; Water

References
PMID 16678169, PMID 21173190, PMID 22409430, PMID 16460752, PMID 24549054, PMID 7772607, PMID 14702039, PMID 17974005